ABC transporters - Candidatus Moranella endobia PCVAL
KEGG pathway meo02010
Organism: Candidatus Moranella endobia PCVAL (Prokaryotes > Bacteria > Enterobacteria > Moranella)
The steps and any description are KEGG's general ones. This genome's genes are matched to them by orthology.
Only part of this genome's gene assignments is listed here.
Class: Environmental Information Processing > Membrane transport

Interactions and regulation (reference wiring, genes placed by orthology)
* Lipopolysaccharide is linked to the complex of lptB + lptG + lptF (relation type not given).
* Zinc cation is linked to the complex of znuC + znuB + znuA (relation type not given).

Genes
* lptB (MPC_019): Lipopolysaccharide export system ATP-binding protein LptB [K06861; EC 7.5.2.5]
* lptF (MPC_285): Lipopolysaccharide export system permease protein lptF [K07091]
* znuA (MPC_430): High-affinity zinc uptake system protein znuA [K09815]
* znuB (MPC_432): High-affinity zinc uptake system membrane protein znuB [K09816]
* znuC (MPC_431): Zinc import ATP-binding protein ZnuC [K09817; EC 7.2.2.20]
* msbA (MPC_219): Lipid A export ATP-binding/permease protein MsbA [K11085; EC 7.5.2.6]
* lptG (MPC_284): Lipopolysaccharide export system permease protein lptG [K11720]
* cydC (MPC_295): ATP-binding/permease protein CydC [K16012]
* cydD (MPC_294): ATP-binding/permease protein CydD [K16013]
